Pathway: Vitamin B6 metabolism - Xanthomonas citri pv. citri MN11
KEGG pathway xcr00750
Organism: Xanthomonas citri pv. citri MN11 (Prokaryotes > Bacteria > other Gammaproteobacteria > Xanthomonas)
Genes are placed on KEGG's reference pathway by orthology. The organism may not use every step.
Class: Metabolism > Metabolism of cofactors and vitamins

[Pyridoxal phosphate biosynthesis, erythrose-4P => pyridoxal-P (module M00124, partly present)]
1) D-Erythrose 4-phosphate <=> 4-Phospho-D-erythronate. Reaction R01825. No gene is listed for this step.
2) 4-Phospho-D-erythronate <=> 2-Oxo-3-hydroxy-4-phosphobutanoate. Reaction R04210. No gene is listed for this step.
3) 2-Oxo-3-hydroxy-4-phosphobutanoate <=> O-Phospho-4-hydroxy-L-threonine. O-Phospho-4-hydroxy-L-threonine + 2-Oxoglutarate <=> 2-Oxo-3-hydroxy-4-phosphobutanoate + L-Glutamate (R05085, EC 2.6.1.52). Catalysed by phosphoserine aminotransferase: J163_01797.
4) O-Phospho-4-hydroxy-L-threonine => 2-Amino-3-oxo-4-phosphonooxybutyrate. O-Phospho-4-hydroxy-L-threonine + NAD+ <=> 2-Amino-3-oxo-4-phosphonooxybutyrate + NADH + H+ (R05681, EC 1.1.1.262). Catalysed by 4-hydroxythreonine-4-phosphate dehydrogenase: J163_00987.
5) 2-Amino-3-oxo-4-phosphonooxybutyrate => 3-Amino-2-oxopropyl phosphate. 2-Amino-3-oxo-4-phosphonooxybutyrate <=> 3-Amino-2-oxopropyl phosphate + CO2 (R07406, EC 1.1.1.262). Catalysed by 4-hydroxythreonine-4-phosphate dehydrogenase: J163_00987.
6) 3-Amino-2-oxopropyl phosphate => Pyridoxine phosphate. 3-Amino-2-oxopropyl phosphate + 1-Deoxy-D-xylulose 5-phosphate <=> Pyridoxine phosphate + Orthophosphate + 2 H2O (R05838, EC 2.6.99.2). Catalysed by pyridoxine 5-phosphate synthase: J163_00122.
7) Pyridoxine phosphate => Pyridoxal phosphate. Pyridoxine phosphate + Oxygen <=> Hydrogen peroxide + Pyridoxal phosphate (R00278, EC 1.4.3.5). Catalysed by pyridoxamine 5'-phosphate oxidase: J163_03170.

[Further reactions]
- O-Phospho-4-hydroxy-L-threonine => 4-Hydroxy-L-threonine. O-Phospho-4-hydroxy-L-threonine + H2O <=> 4-Hydroxy-L-threonine + Orthophosphate (R05086, EC 4.2.3.1). Catalysed by threonine synthase: J163_01967.
- Pyridoxal => Pyridoxal phosphate. ATP + Pyridoxal <=> ADP + Pyridoxal phosphate (R00174, EC 2.7.1.35). Catalysed by pyridoxine kinase: J163_01671.
- Pyridoxine <=> Pyridoxal. Pyridoxine + Oxygen <=> Pyridoxal + Hydrogen peroxide (R01711, EC 1.4.3.5). Catalysed by pyridoxamine 5'-phosphate oxidase: J163_03170.
- Pyridoxine => Pyridoxine phosphate. ATP + Pyridoxine <=> ADP + Pyridoxine phosphate (R01909, EC 2.7.1.35). Catalysed by pyridoxine kinase: J163_01671.
- Pyridoxamine phosphate => Pyridoxal phosphate. Pyridoxamine phosphate + H2O + Oxygen <=> Pyridoxal phosphate + Ammonia + Hydrogen peroxide (R00277, EC 1.4.3.5). Catalysed by pyridoxamine 5'-phosphate oxidase: J163_03170.
- Pyridoxamine <=> Pyridoxal. Pyridoxamine + H2O + Oxygen <=> Pyridoxal + Ammonia + Hydrogen peroxide (R01710, EC 1.4.3.5). Catalysed by pyridoxamine 5'-phosphate oxidase: J163_03170.
- Pyridoxamine => Pyridoxamine phosphate. ATP + Pyridoxamine <=> ADP + Pyridoxamine phosphate (R02493, EC 2.7.1.35). Catalysed by pyridoxine kinase: J163_01671.
